38323.36 (emmamglass/Bacterial_Pathogens_GENRE_Database): One carbon pool by folate
Organism: Bartonella henselae
15 reactions and 13 genes.
The model file names no subsystems; reactions are grouped by the subsystem or pathway that their identifiers have in BiGG, VMH, KEGG or MetaCyc, so a group may be only a fragment of its pathway.
The model names genes by KEGG entries, such as bhe:BH14400. These are probably homologs, not this organism's own genes.

1. 5-Formyltetrahydrofolate Cyclo-Ligase (rxn32228_c), EC 6.3.3.2
   ATP + 5-Formyltetrahydrofolate -> ADP + Phosphate + 5-10-Methenyltetrahydrofolate  (cytosol)
   Genes: bhe:BH14400

2. Methenyltetrahydrofolate Cyclohydrolase (rxn35246_c), EC 3.5.4.9
   10-Formyltetrahydrofolate + H+ <-> 5-10-Methenyltetrahydrofolate + H2O  (cytosol)
   Genes: bhe:BH03940

3. Methylenetetrahydrofolate Dehydrogenase (Nadp+) (rxn32777_c), EC 1.5.1.5
   NADPH + 5-10-Methenyltetrahydrofolate <-> NADP + 5-10-Methylenetetrahydrofolate  (cytosol)
   Genes: bhe:BH03940

4. 5-Methyltetrahydrofolate:Nad+ Oxidoreductase (rxn35346_c), EC 1.5.1.20
   NADH + H+ + 5-10-Methylenetetrahydrofolate <-> NAD + 5-Methyltetrahydrofolate  (cytosol)
   Genes: bbar:RHAL1_02630

5. 5,10-methylenetetrahydrofolate reductase (FADH)-(NADP) (rxn31870_c), EC 1.5.1.20
   NADPH + H+ + 5-10-Methylenetetrahydrofolate <-> NADP + 5-Methyltetrahydrofolate  (cytosol)
   Genes: bbar:RHAL1_02630

6. N2-Formyl-N1-(5-phospho-D-ribosyl)glycinamide formyltransferase (rxn35343_c), EC 2.1.2.2
   2 H+ + Tetrahydrofolate + N-Formyl-GAR <-> GAR + H2O + 5-10-Methenyltetrahydrofolate  (cytosol)
   Genes: bhe:BH09570

7. RXN-6321 (rxn24149_c), EC 2.1.2.10
   H+ + 5-Formyltetrahydrofolate -> H2O + 5-10-Methenyltetrahydrofolate  (cytosol)
   Genes: mmas:MYMAC_006077 or bhe:BH12840

8. Formate--Tetrahydrofolate Ligase (rxn31923_c), EC 6.3.4.3
   ATP + Formate + Tetrahydrofolate <-> ADP + Phosphate + 10-Formyltetrahydrofolate  (cytosol)
   Genes: btr:BT_0147 or bals:HWV54_04560 or bvn:BVwin_01210 or bez:NCTC12898_00017

9. 10-Formyltetrahydrofolate:L-methionyl-tRNA N-formyltransferase (rxn30128_c), EC 2.1.2.9
   L-Methionyl-tRNA + 10-Formyltetrahydrofolate <-> N-Formylmethionyl-tRNA + H+ + Tetrahydrofolate  (cytosol)
   Genes: bhe:BH00750 or tmr:Tmar_0918

10. 5,6,7,8-Tetrahydrofolate:Nadp+ Oxidoreductase (rxn12649_c), EC 1.5.1.3
   Folate + 2 NADPH + 2 H+ <-> 2 NADP + Tetrahydrofolate  (cytosol)
   Genes: bhe:BH10970

11. 5,6,7,8-tetrahydrofolate:NADP+ oxidoreductase (rxn30104_c), EC 1.5.1.3
   NADP + Tetrahydrofolate <-> NADPH + H+ + Dihydrofolate  (cytosol)
   Genes: bhe:BH10970

12. Dihydrofolate:NAD+ oxidoreductase (rxn01601_c), EC 1.5.1.3
   NAD + Dihydrofolate <-> NADH + H+ + Folate  (cytosol)
   Genes: bhe:BH10970

13. 5,6,7,8-Tetrahydrofolate:NAD+ oxidoreductase (rxn14120_c), EC 1.5.1.3
   2 NAD + Tetrahydrofolate <-> 2 NADH + 2 H+ + Folate  (cytosol)
   Genes: bhe:BH10970

14. Dihydrofolate:NADP+ oxidoreductase (rxn01602_c), EC 1.5.1.3
   NADP + Dihydrofolate <-> NADPH + H+ + Folate  (cytosol)
   Genes: bhe:BH10970

15. 5,6,7,8-Tetrahydrofolate:NAD+ oxidoreductase (rxn32434_c), EC 1.5.1.3
   NADH + H+ + Dihydrofolate <-> NAD + Tetrahydrofolate  (cytosol)
   Genes: bhe:BH10970

Genes: bhe:BH03940, bhe:BH14400, btr:BT_0147, bals:HWV54_04560, bvn:BVwin_01210, bez:NCTC12898_00017, bhe:BH10970, mmas:MYMAC_006077, bhe:BH12840, bhe:BH00750, tmr:Tmar_0918, bhe:BH09570, bbar:RHAL1_02630